Cardiolipin Biosynthesis CL(18:2(9Z,12Z)/20:4(5Z,8Z,11Z,14Z)/22:5(4Z,7Z,10Z,13Z,16Z)/22:5(4Z,7Z,10Z,13Z,16Z)) (SMP0029468, PW030345)

Organism: Homo sapiens
Category: Metabolic

Description:
Cardiolipin (CL) is an important component of the inner mitochondrial membrane where it constitutes about 20% of the total lipid composition. It is essential for the optimal function of numerous enzymes that are involved in mitochondrial energy metabolism. (Wikipedia) Cardiolipin biosynthesis occurs mainly in the mitochondria, but there also exists an alternative synthesis route for CDP-diacylglycerol that takes place in the endoplasmic reticulum. This second route may supplement this pathway. All membrane-localized enzymes are coloured dark green in the image. First, dihydroxyacetone phosphate (or glycerone phosphate) from glycolysis is used by the cytosolic enzyme glycerol-3-phosphate dehydrogenase [NAD(+)] to synthesize sn-glycerol 3-phosphate. Second, the mitochondrial outer membrane enzyme glycerol-3-phosphate acyltransferase esterifies an acyl-group to the sn-1 position of sn-glycerol 3-phosphate to form 1-acyl-sn-glycerol 3-phosphate (lysophosphatidic acid or LPA). Third, the enzyme 1-acyl-sn-glycerol-3-phosphate acyltransferase converts LPA into phosphatidic acid (PA or 1,2-diacyl-sn-glycerol 3-phosphate) by esterifying an acyl-group to the sn-2 position of the glycerol backbone. PA is then transferred to the inner mitochondrial membrane to continue cardiolipin synthesis. Fourth, magnesium-dependent phosphatidate cytidylyltransferase catalyzes the conversion of PA into CDP-diacylglycerol. Fifth, CDP-diacylglycerol--glycerol-3-phosphate 3-phosphatidyltransferase synthesizes phosphatidylglycerophosphate (PGP). Sixth, phosphatidylglycerophosphatase and protein-tyrosine phosphatase dephosphorylates PGP to form phosphatidylglycerol (PG). Last, cardiolipin synthase catalyzes the synthesis of cardiolipin by transferring a phosphatidyl group from a second CDP-diacylglycerol to PG. It requires a divalent metal cation cofactor.

Proteins:
Phosphatidate cytidylyltransferase 2 (CDS2, O95674); Cardiolipin synthase (CRLS1, Q9UJA2); CDP-diacylglycerol--glycerol-3-phosphate 3-phosphatidyltransferase, mitochondrial (PGS1, Q32NB8); Glycerol-3-phosphate acyltransferase 1, mitochondrial (GPAM, Q9HCL2); Glycerol-3-phosphate dehydrogenase [NAD(+)], cytoplasmic (GPD1, P21695); Phosphatidylglycerophosphatase and protein-tyrosine phosphatase 1 (PTPMT1, Q8WUK0); 1-acyl-sn-glycerol-3-phosphate acyltransferase epsilon (AGPAT5, Q9NUQ2)

Metabolites:
Arachidonyl-CoA; CDP-DG(18:2(9Z,12Z)/20:4(5Z,8Z,11Z,14Z)); CDP-DG(22:5(4Z,7Z,10Z,13Z,16Z)/22:5(4Z,7Z,10Z,13Z,16Z)); CL(18:2(9Z,12Z)/20:4(5Z,8Z,11Z,14Z)/22:5(4Z,7Z,10Z,13Z,16Z)/22:5(4Z,7Z,10Z,13Z,16Z)); Coenzyme A; Cytidine monophosphate; Cytidine triphosphate; Dihydroxyacetone phosphate; Glycerol 3-phosphate; Hydrogen Ion; LPA(18:2(9Z,12Z)/0:0); Linoleoyl-CoA; NAD; NADH; PA(18:2(9Z,12Z)/20:4(5Z,8Z,11Z,14Z)); PG(18:2(9Z,12Z)/20:4(5Z,8Z,11Z,14Z)); PGP(18:2(9Z,12Z)/20:4(5Z,8Z,11Z,14Z)); Phosphate; Pyrophosphate; Water

Steps:
1. NADH + Dihydroxyacetone phosphate + Hydrogen Ion => NAD + Glycerol 3-phosphate; catalysed by Glycerol-3-phosphate dehydrogenase [NAD(+)], cytoplasmic (GPD1)
2. Linoleoyl-CoA + Glycerol 3-phosphate => Coenzyme A + LPA(18:2(9Z,12Z)/0:0); catalysed by Glycerol-3-phosphate acyltransferase 1, mitochondrial (GPAM)
3. Arachidonyl-CoA + LPA(18:2(9Z,12Z)/0:0) => Coenzyme A + PA(18:2(9Z,12Z)/20:4(5Z,8Z,11Z,14Z)); catalysed by 1-acyl-sn-glycerol-3-phosphate acyltransferase epsilon (AGPAT5)
4. Cytidine triphosphate + PA(18:2(9Z,12Z)/20:4(5Z,8Z,11Z,14Z)) => CDP-DG(18:2(9Z,12Z)/20:4(5Z,8Z,11Z,14Z)) + Pyrophosphate; catalysed by Phosphatidate cytidylyltransferase 2 (CDS2); EC 2.7.7.41
5. CDP-DG(18:2(9Z,12Z)/20:4(5Z,8Z,11Z,14Z)) + Glycerol 3-phosphate => Cytidine monophosphate + PGP(18:2(9Z,12Z)/20:4(5Z,8Z,11Z,14Z)); catalysed by CDP-diacylglycerol--glycerol-3-phosphate 3-phosphatidyltransferase, mitochondrial (PGS1); EC 2.7.8.5
6. Water + PGP(18:2(9Z,12Z)/20:4(5Z,8Z,11Z,14Z)) => PG(18:2(9Z,12Z)/20:4(5Z,8Z,11Z,14Z)) + Phosphate; catalysed by Phosphatidylglycerophosphatase and protein-tyrosine phosphatase 1 (PTPMT1)
7. PG(18:2(9Z,12Z)/20:4(5Z,8Z,11Z,14Z)) + CDP-DG(22:5(4Z,7Z,10Z,13Z,16Z)/22:5(4Z,7Z,10Z,13Z,16Z)) => Cytidine monophosphate + CL(18:2(9Z,12Z)/20:4(5Z,8Z,11Z,14Z)/22:5(4Z,7Z,10Z,13Z,16Z)/22:5(4Z,7Z,10Z,13Z,16Z)); catalysed by Cardiolipin synthase (CRLS1)

Linked pathways:
Glycolysis via Dihydroxyacetone phosphate

References:
PMID 16678169, PMID 21173190, PMID 22409430, PMID 18238778, PMID 16460752, PMID 24549054, PMID 7772607, PMID 14702039, PMID 17974005